One subsystem of AGORA2 Klebsiella pneumoniae subsp pneumoniae KPNIH18, a genome-scale metabolic model of Klebsiella pneumoniae subsp pneumoniae KPNIH18, version 2.01: 253 reactions and 117 genes.
Reactions are grouped by the subsystem they have in other AGORA2 strains.

reaction | equation | compartment | EC | gene rule | PMID
Demand for ATP, Cytosolic | ATP + H2O -> ADP + H+ + phosphate | cytoplasm | - | - | -
DNA replication | -> DNA replication | cytoplasm | - | KPNIH18_RS26510 and (WP_004151531.1 or KPNIH18_RS10765) and unknown gene and KPNIH18_RS09475 and unknown gene and (KPNIH18_RS25070 or WP_004152207.1 or WP_002917631.1 or WP_002889890.1) and unknown gene and KPNIH18_RS10175 and KPNIH18_RS19050 and unknown gene and KPNIH18_RS22570 and KPNIH18_RS10750 and KPNIH18_RS24890 and (KPNIH18_RS01075 or WP_004152654.1 or KPNIH18_RS01005 or WP_004152644.1 or KPNIH18_RS11835) and (KPNIH18_RS09690 or WP_002901763.1) and KPNIH18_RS24920 and unknown gene and (WP_002913012.1 or KPNIH18_RS27090) and unknown genes and KPNIH18_RS10755 and KPNIH18_RS05835 and KPNIH18_RS11360 | -
Protein biosynthesis | -> Protein biosynthesis | cytoplasm | - | KPNIH18_RS03065 and KPNIH18_RS25670 and KPNIH18_RS03070 and (KPNIH18_RS04745 or KPNIH18_RS18010) and KPNIH18_RS03095 and (KPNIH18_RS31250 or KPNIH18_RS22500) and unknown gene and KPNIH18_RS03135 and KPNIH18_RS03125 and KPNIH18_RS03080 and KPNIH18_RS13125 and KPNIH18_RS14515 and KPNIH18_RS13120 and (KPNIH18_RS02990 or WP_002919147.1) and KPNIH18_RS03075 and unknown gene and KPNIH18_RS03635 and KPNIH18_RS03100 and KPNIH18_RS25845 and KPNIH18_RS26550 and KPNIH18_RS03120 and KPNIH18_RS03040 and KPNIH18_RS03130 and KPNIH18_RS21195 and KPNIH18_RS25570 and KPNIH18_RS25065 and KPNIH18_RS03640 and KPNIH18_RS20070 and KPNIH18_RS03145 and KPNIH18_RS20110 and KPNIH18_RS03110 and KPNIH18_RS27480 and (KPNIH18_RS16700 or KPNIH18_RS03280) and KPNIH18_RS14530 and KPNIH18_RS03020 and KPNIH18_RS14520 and KPNIH18_RS09400 and KPNIH18_RS13460 and KPNIH18_RS10745 and KPNIH18_RS22720 and KPNIH18_RS09495 and KPNIH18_RS03035 and KPNIH18_RS25840 and KPNIH18_RS06295 and KPNIH18_RS24435 and KPNIH18_RS03630 and KPNIH18_RS14535 and KPNIH18_RS03085 and KPNIH18_RS03090 and unknown gene and KPNIH18_RS03105 and KPNIH18_RS07760 and KPNIH18_RS12800 and KPNIH18_RS19040 and KPNIH18_RS03140 and KPNIH18_RS06015 and KPNIH18_RS16555 and KPNIH18_RS08270 and KPNIH18_RS06300 and KPNIH18_RS14525 and KPNIH18_RS11410 and KPNIH18_RS03050 and KPNIH18_RS16560 and KPNIH18_RS25675 and KPNIH18_RS21185 and KPNIH18_RS24420 and KPNIH18_RS03115 and KPNIH18_RS04920 and (KPNIH18_RS10170 or KPNIH18_RS22495) and KPNIH18_RS03055 and unknown gene and KPNIH18_RS03060 and KPNIH18_RS23820 and KPNIH18_RS13110 and KPNIH18_RS03030 and KPNIH18_RS06020 and KPNIH18_RS03150 | -
RNA transcription | -> RNA transcription | cytoplasm | - | KPNIH18_RS07525 and KPNIH18_RS03645 and KPNIH18_RS03025 and KPNIH18_RS25000 and (WP_004144518.1 or KPNIH18_RS25075) and KPNIH18_RS24430 and (WP_002918252.1 or KPNIH18_RS25590) and unknown gene and KPNIH18_RS26730 and KPNIH18_RS03650 and unknown gene and (WP_004151535.1 or KPNIH18_RS30830) and unknown gene | -
Boundary reactions, cytoplasm, leaves the system: 2-(Hydroxymethyl)phenol; 4-Hydroxy-benzyl alcohol; 5-deoxyribose; 5-Methylthio-D-ribose; S-Adenosyl-4-methylthio-2-oxobutanoate; Hydroquinone; Sodium; Biotin; 5-Deoxyadenosine; KDO(2)-lipid IV(A) with laurate; [ThiS protein].
Boundary reactions, cytoplasm, both ways: 4,5-dihydroxy-2,3-pentanedione; Produced biomass; 5,6-Dimethylbenzimidazole; Sulfur; Thiocarboxy-[ThiS protein].
Boundary reactions, extracellular, both ways: (S)-propane-1,2-diol; Propane-1,3-diol; 1,5-Diaminopentane; 2-Demethylmenaquinone 8; 2-Hydroxyphenylacetate; (3,4-dihydroxyphenyl)acetate; L-dopa; 3-Hydroxyphenylacetate; 4-Aminobutanoate; (4-hydroxyphenyl)acetaldehyde; 5-Aminosalicylic Acid (Mesalamine); 5-Fluorouracil; 7-Aminoclonazepam; chenodeoxycholate; L-cysteate(1-); L-arabinitol; Acetate; N-Acetyl-5-Aminosalicylic Acid; Acetaldehyde; N-acetyl-D-glucosamine; N-Acetylisoniazid; (R)-Acetoin; Adenosine; Adenosylcobalamin; 2-Oxoglutarate; D-alanine; L-alanine; L-alanyl-L-aspartate; L-alanyl-L-glutamine; L-alanyl-L-glutamate; L-alanylglycine; L-alanyl-L-histidine; L-alanyl-L-leucine; L-alanyl-L-threonine; Allantoin; 7-Amino Nitrozepam; L-arabinose; Arabinotriose; Arbutin; L-arginine; arsenite; arsenate; L-aspartate; (R)-3-hydroxybutyrate; R R 2 3 Butanediol; butanesulfonate; benzoate; Benzamide; calcium(2+); Cob(I)alamin; Cob(II)alamin; Cadmium; cellobiose; L-cysteinylglycine; Chloramphenicol; Choline; Cholate; Citrate; Chloride; Carbon dioxide; Co2+; cytosine; Cu2+; Cytidine; Clonazepam; 2-deoxyadenosine; deoxycholic acid; Deoxycytidine; Gemcitabine; 2,2-Difluorodeoxyuridine; glycochenodeoxycholate; Deoxyguanosine; 2,3-dihydroxicinnamic acid; 3-(2,3-Dihydroxyphenyl)propanoate; Diacetyl; Deoxyinosine; Dimethyl sulfide; Dimethyl sulfoxide; Dopamine; 2-deoxy-D-ribose; Deoxyuridine; Ethanolamine; ethanesulfonate; Ethanol; formaldehyde; 5-Fluorocytosine; Fe2+; Fe3+; Ferrichrome; Formate; D-Fructose; L-Fucose 1-phosphate; L-fucose; Fumarate; D-Glucose 6-phosphate; D-Galactose; D-Galactarate; D-Galactonate; galactitol; D-Galacturonate; D-Glucosamine; glycocholate; D-glucose; D-gluconate; D-glucarate(2-); D-glucuronate; L-glutamine; L-glutamate; Glycine; Glycyl-L-asparagine; Glycyl-L-aspartate; glycine betaine; Glycerol; Glycerol 3-phosphate; Gly-Cys; Glycyl-L-glutamine; Glycyl-L-glutamate; Glycylleucine; Glycyl-L-methionine; Glycylphenylalanine; Glycylproline; Glycyl-L-tyrosine; Guanosine; proton; Hydrogen; Water; Hexadecanoate (n-C16:0); hexanesulfonate; Hg2+; L-histidine; Hypoxanthine; L-isoleucine; myo-inositol; Inosine; Isethionic acid; Isoniazid; potassium; Kestose (2 fru, 1 glc inulin-type fructo-oligosaccharide); Kestopentaose (4 fru, 1 glc inulin-type fructo-oligosaccharide); Kestotetraose (3 fru, 1 glc inulin-type fructo-oligosaccharide); D-lactate; L-lactate; Lactulose; Lactose; L-leucine; L-lysine; L-malate; Maltose; Maltohexaose; maltotriose.
Boundary reactions, extracellular, both ways: D-Mannose; D-Mannose 6-phosphate; mannotriose (beta-1,4); Melibiose; methanol; D-Methionine; L-methionine; L-methionyl-L-alanine; L-methionine-R-sulfoxide; L-Methionine Sulfoxide; magnesium; methylammonium; Mn2+; D-Mannitol; 3-(n-Morpholino)Propanesulfonic Acid; Menaquinone 8; methanesulfonate; Sodium; Nicotinate; Nicotinamide; Nitrosochloramphenicol; Ammonium; nickel; NMN; Nitrite; Nitrate; Nitrazepam, Benzalin, Neozepam; O2; octadecanoate (n-C18:0); Ornithine; oxalate(2-); Lead; p-Cresol; L-phenylalanine; Protoheme; hydrogenphosphate; Pimelate; (R)-Pantothenate; Diphosphate; Phenylpropanoate; L-proline; Putrescine; R406; R788 (Fostamatinib); Raffinose; D-ribose; Riboflavin; L-Rhamnose; Salicin; D-glucitol; D-serine; L-serine; Siroheme; sulfate; Spermidine; L-Sorbose; Stachyose; Succinate; Sucrose; sulfoacetate; Taurine; taurocholate; taurochenodeoxycholate; Taurodeoxycholic acid; Thiamin; L-threonine; Thymidine; trimethylamine; Trimethylamine N-oxide; Trehalose; L-tryptophan; thiosulfate(2-); tetradecanoate (n-C14:0); Tyramine; L-tyrosine; uracil; Urea; Uridine; L-valine; Xanthine; aldehydo-D-xylose; Xylooligosaccharide, xylotetraose; Zinc.

Genes: KPNIH18_RS26510, WP_004151531.1, KPNIH18_RS10765, KPNIH18_RS09475, KPNIH18_RS25070, WP_004152207.1, WP_002917631.1, WP_002889890.1, KPNIH18_RS10175, KPNIH18_RS19050, KPNIH18_RS22570, KPNIH18_RS10750, KPNIH18_RS24890, KPNIH18_RS01075, WP_004152654.1, KPNIH18_RS01005, WP_004152644.1, KPNIH18_RS11835, KPNIH18_RS09690, WP_002901763.1, KPNIH18_RS24920, WP_002913012.1, KPNIH18_RS27090, KPNIH18_RS10755, KPNIH18_RS05835, KPNIH18_RS11360, KPNIH18_RS03065, KPNIH18_RS25670, KPNIH18_RS03070, KPNIH18_RS04745, KPNIH18_RS18010, KPNIH18_RS03095, KPNIH18_RS31250, KPNIH18_RS22500, KPNIH18_RS03135, KPNIH18_RS03125, KPNIH18_RS03080, KPNIH18_RS13125, KPNIH18_RS14515, KPNIH18_RS13120, KPNIH18_RS02990, WP_002919147.1, KPNIH18_RS03075, KPNIH18_RS03635, KPNIH18_RS03100, KPNIH18_RS25845, KPNIH18_RS26550, KPNIH18_RS03120, KPNIH18_RS03040, KPNIH18_RS03130, KPNIH18_RS21195, KPNIH18_RS25570, KPNIH18_RS25065, KPNIH18_RS03640, KPNIH18_RS20070, KPNIH18_RS03145, KPNIH18_RS20110, KPNIH18_RS03110, KPNIH18_RS27480, KPNIH18_RS16700, KPNIH18_RS03280, KPNIH18_RS14530, KPNIH18_RS03020, KPNIH18_RS14520, KPNIH18_RS09400, KPNIH18_RS13460, KPNIH18_RS10745, KPNIH18_RS22720, KPNIH18_RS09495, KPNIH18_RS03035, KPNIH18_RS25840, KPNIH18_RS06295, KPNIH18_RS24435, KPNIH18_RS03630, KPNIH18_RS14535, KPNIH18_RS03085, KPNIH18_RS03090, KPNIH18_RS03105, KPNIH18_RS07760, KPNIH18_RS12800, KPNIH18_RS19040, KPNIH18_RS03140, KPNIH18_RS06015, KPNIH18_RS16555, KPNIH18_RS08270, KPNIH18_RS06300, KPNIH18_RS14525, KPNIH18_RS11410, KPNIH18_RS03050, KPNIH18_RS16560, KPNIH18_RS25675, KPNIH18_RS21185, KPNIH18_RS24420, KPNIH18_RS03115, KPNIH18_RS04920, KPNIH18_RS10170, KPNIH18_RS22495, KPNIH18_RS03055, KPNIH18_RS03060, KPNIH18_RS23820, KPNIH18_RS13110, KPNIH18_RS03030, KPNIH18_RS06020, KPNIH18_RS03150, KPNIH18_RS07525, KPNIH18_RS03645, KPNIH18_RS03025, KPNIH18_RS25000, WP_004144518.1, KPNIH18_RS25075, KPNIH18_RS24430, WP_002918252.1, KPNIH18_RS25590, KPNIH18_RS26730, KPNIH18_RS03650, WP_004151535.1, KPNIH18_RS30830

Subsystem: Exchange/demand reaction